Path2Models BMID000000140854: Valine, leucine and isoleucine biosynthesis
Organism: Geobacter bemidjiensis (strain Bem / ATCC BAA-1014 / DSM 16622)
24 reactions and 19 genes.
The model assigns no subsystems; reactions are grouped by the KEGG pathway of their KEGG reaction, so a group may be only a fragment of its pathway. Arrows are two-way because the pipeline did not curate directions.

reaction | equation | compartment | EC | gene rule | PMID
R03898 | H2O + citraconate(2-) ⇌ D-erythro-3-methylmalate(2-) | intracellular | 4.2.1.35 | Gbem_2736 or Gbem_2737 | -
(2R,3S)-3-methylmalate:NAD+ oxidoreductase | NADH(2-) + CO(2) + 2-oxobutanoate ⇌ D-erythro-3-methylmalate(2-) + NAD(+) | intracellular | 1.1.1.85, 1.1.1.n5 | Gbem_0908 | -
3-Isopropylmalate:NAD+ oxidoreductase | H(+) + NADH(2-) + (2S)-2-isopropyl-3-oxosuccinate(2-) ⇌ NAD(+) + (2R,3S)-3-isopropylmalate(2-) | intracellular | 1.1.1.85 | Gbem_0908 | -
3-Isopropylmalate hydro-lyase | (2R,3S)-3-isopropylmalate(2-) ⇌ 2-isopropylmaleate(2-) + H2O | intracellular | 4.2.1.33 | Gbem_2736 or Gbem_2737 or MetaCyc_GHFR_2791_MONOMER | -
2-Isopropylmalate hydro-lyase | (2S)-2-isopropylmalate(2-) ⇌ 2-isopropylmaleate(2-) + H2O | intracellular | 4.2.1.33 | Gbem_2736 or Gbem_2737 or MetaCyc_GHFR_2790_MONOMER or MetaCyc_GHFR_2791_MONOMER | -
L-leucine:NAD+ oxidoreductase (deaminating) | H(+) + NADH(2-) + NH4(+) + 4-methyl-2-oxopentanoate ⇌ L-leucine zwitterion + H2O + NAD(+) | intracellular | 1.4.1.9 | Gbem_0572 | -
L-Leucine:2-oxoglutarate aminotransferase | 4-methyl-2-oxopentanoate + L-glutamate ⇌ L-leucine zwitterion + 2-oxoglutarate | intracellular | 2.6.1.42, 2.6.1.6, 2.6.1.67 | Gbem_0572 or MetaCyc_GHFR_579_MONOMER | -
L-Valine:2-oxoglutarate aminotransferase | 3-methyl-2-oxobutanoate + L-glutamate ⇌ L-valine zwitterion + 2-oxoglutarate | intracellular | 2.6.1.42, 2.6.1.6 | Gbem_0572 or MetaCyc_GHFR_579_MONOMER | -
L-Isoleucine:2-oxoglutarate aminotransferase | 2-oxoglutarate + L-isoleucine zwitterion ⇌ (S)-3-methyl-2-oxovalerate + L-glutamate | intracellular | 2.6.1.42, 2.6.1.67 | Gbem_0572 or MetaCyc_GHFR_579_MONOMER | -
(R)-2,3-Dihydroxy-3-methylpentanoate hydro-lyase | H2O + (S)-3-methyl-2-oxovalerate ⇌ (2R,3R)-2,3-dihydroxy-3-methylpentanoate | intracellular | 4.2.1.9 | Gbem_2747 or MetaCyc_GHFR_2801_MONOMER | -
(R)-2,3-Dihydroxy-3-methylpentanoate:NADP+ oxidoreductase (isomerizing) | H(+) + (R)-3-hydroxy-3-methyl-2-oxopentanoate + NADPH ⇌ (2R,3R)-2,3-dihydroxy-3-methylpentanoate + NADP(+) | intracellular | 1.1.1.86 | Gbem_2758 | -
(R)-2,3-Dihydroxy-3-methylbutanoate:NADP+ oxidoreductase (isomerizing) | H(+) + 3-hydroxy-3-methyl-2-oxobutanoate + NADPH ⇌ NADP(+) + 2,3-dihydroxy-3-methylbutanoate | intracellular | 1.1.1.86 | Gbem_2758 | -
2,3-Dihydroxy-3-methylbutanoate hydro-lyase | 2,3-dihydroxy-3-methylbutanoate ⇌ H2O + 3-methyl-2-oxobutanoate | intracellular | 4.2.1.9 | Gbem_2747 or MetaCyc_GHFR_2801_MONOMER | -
acetyl-CoA:3-methyl-2-oxobutanoate C-acetyltransferase (thioester-hydrolysing, carboxymethyl-forming) | H2O + acetyl-CoA(4-) + 3-methyl-2-oxobutanoate ⇌ H(+) + CoA + (2S)-2-isopropylmalate(2-) | intracellular | 2.3.3.13, 4.1.3.12 | Gbem_1265 or Gbem_2742 or MetaCyc_GHFR_2796_MONOMER | -
L-Valine:pyruvate aminotransferase | 3-methyl-2-oxobutanoate + L-alanine zwitterion ⇌ L-valine zwitterion + pyruvate | intracellular | 2.6.1.66 | Gbem_0572 or MetaCyc_GHFR_83_MONOMER | -
pyruvate:2-oxobutanoate acetaldehydetransferase (decarboxylating) | H(+) + 2-oxobutanoate + pyruvate ⇌ (S)-2-hydroxy-2-ethyl-3-oxobutanoate + CO(2) | intracellular | 2.2.1.6, 4.1.3.18 | Gbem_2745 or Gbem_2746 or MetaCyc_GHFR_2799_MONOMER | -
(S)-2-Aceto-2-hydroxybutanoate:NADP+ oxidoreductase (isomerizing) | (S)-2-hydroxy-2-ethyl-3-oxobutanoate ⇌ (R)-3-hydroxy-3-methyl-2-oxopentanoate | intracellular | 1.1.1.86, 5.4.99.3 | Gbem_2758 | -
pyruvate:pyruvate acetaldehydetransferase (decarboxylating) | H(+) + 2 pyruvate ⇌ CO(2) + 2-acetyllactate | intracellular | 2.2.1.6, 4.1.3.18 | Gbem_2745 or Gbem_2746 or MetaCyc_GHFR_2799_MONOMER | -
2-Acetolactate methylmutase | 3-hydroxy-3-methyl-2-oxobutanoate ⇌ 2-acetyllactate | intracellular | 1.1.1.86, 5.4.99.3 | Gbem_2758 | -
R01652 | H(+) + (2S)-2-isopropyl-3-oxosuccinate(2-) ⇌ CO(2) + 4-methyl-2-oxopentanoate | intracellular | 1.1.1.85 | Gbem_0908 | -
L-Valine:NAD+ oxidoreductase(deaminating) | H(+) + NADH(2-) + NH4(+) + 3-methyl-2-oxobutanoate ⇌ L-valine zwitterion + H2O + NAD(+) | intracellular | 1.4.1.23, 1.4.1.9 | Gbem_0572 | -
L-Isoleucine:NAD+ oxidoreductase(deaminating) | H2O + L-isoleucine zwitterion + NAD(+) ⇌ H(+) + NADH(2-) + NH4(+) + (S)-3-methyl-2-oxovalerate | intracellular | 1.4.1.9 | Gbem_0572 | -
L-threonine ammonia-lyase (2-oxobutanoate-forming) | NH4(+) + 2-oxobutanoate ⇌ L-threonine zwitterion | intracellular | 4.3.1.19 | Gbem_3689 or MetaCyc_GHFR_3758_MONOMER | -
(R)-2-Methylmalate hydro-lyase | H2O + citraconate(2-) ⇌ D-citramalate(2-) | intracellular | 4.2.1.35 | Gbem_2736 or Gbem_2737 | -

Genes: Gbem_3689, MetaCyc_GHFR_3758_MONOMER, Gbem_0572, MetaCyc_GHFR_579_MONOMER, Gbem_2736, Gbem_2737, Gbem_0908, Gbem_2758, MetaCyc_GHFR_2790_MONOMER, MetaCyc_GHFR_2791_MONOMER, Gbem_1265, Gbem_2742, MetaCyc_GHFR_2796_MONOMER, Gbem_2747, MetaCyc_GHFR_2801_MONOMER, Gbem_2745, Gbem_2746, MetaCyc_GHFR_2799_MONOMER, MetaCyc_GHFR_83_MONOMER